Cofactor and Prosthetic Group Biosynthesis,  Pyrroloquinoline quinone biosynthesis in an organism or community that the file does not name
Subsystem of 795 (SBRG/Pseudomonas_putida_GEMs), a genome-scale metabolic model of an organism or community that the file does not name. It holds 6 reactions and 4 genes.
The model file names no subsystems; reactions are grouped by the subsystem or pathway that their identifiers have in BiGG, VMH, KEGG or MetaCyc, so a group may be only a fragment of its pathway.

- Peptide pqqA from Pseudomonas putida MWTKPAYTDLRIGFEVTMYFANR -> 2 H+ + Peptide pqqA from pseudomonas cycled in the cytosol. Peptide pqqA ligase glutamate tyrosine ligase, encoded by pqqA [PP_0380] and PP_0376.
- 4 H2O + Peptide pqqA from pseudomonas cycled -> 2 amino 4 5 2 amino 2 carboxylatoethyl 2 hydroxyphenylpentanedioate + Tripeptide derivated from pqq biosynthesis in the cytosol. PqqF endopeptidase, encoded by PP_0381.
- 2 amino 4 5 2 amino 2 carboxylatoethyl 2 hydroxyphenylpentanedioate <-> 2 amino 4 3 2 amino 2 carboxylatoethyl 6 oxocyclohexa 1 4 dien 1 ylpentanedioate in the cytosol. Pyrroloquinolone quinone biosynthesis 3pqq, no gene assigned.
- 2 amino 4 3 2 amino 2 carboxylatoethyl 6 oxocyclohexa 1 4 dien 1 ylpentanedioate <-> 6 2 amino 2 carboxylatoethyl 1 2 3 4 tetrahydroquinoline 2 4 dicarboxylate + H2O in the cytosol. pyrroloquinoline quinone biosynthesis 2pqq, no gene assigned.
- 6 2 amino 2 carboxylatoethyl 1 2 3 4 tetrahydroquinoline 2 4 dicarboxylate + O2 <-> 6 2 amino 2 carboxylatoethyl 7 hydroxy 8 oxo 1 2 3 4 7 8 hexahydroquinoline 2 4 dicarboxylate in the cytosol. pyrroloquinoline quinone biosynthesis 1pqq, no gene assigned.
- 6 2 amino 2 carboxylatoethyl 7 hydroxy 8 oxo 1 2 3 4 7 8 hexahydroquinoline 2 4 dicarboxylate + 3 O2 <-> 2 Hydrogen peroxide + 2 H2O + Reduced pyrroloquinoline-quinone in the cytosol. pyrroloquinoline quinone synthase, encoded by PP_0378.

Genes: pqqA, PP_0376, PP_0381, PP_0378